AGORA2 Lactobacillus rhamnosus R0011: Valine, leucine, and isoleucine metabolism
Organism: Lactobacillus rhamnosus R0011
12 reactions and 10 genes.
Reactions are grouped by the subsystem they have in other AGORA2 strains.

reaction | equation | compartment | EC | gene rule | PMID
acetolactate synthase | H+ + 2 Pyruvate → (S)-2-Acetolactate + CO2 | cytoplasm | 2.2.1.6 | alsS | -
pyruvatethiamin diphosphate acetaldehydetransferase | H+ + Pyruvate + Thiamine diphosphate → CO2 + Hydroxy ethyl Thiamin diphosphate | cytoplasm | 2.2.1.6 | R0011_RS02485 or (R0011_RS11450 and R0011_RS11445) or alsS | -
3 hydroxyisobutyrate dehydrogenase | 3-hydroxy-2-methylpropanoate + NAD+ → 2-methyl-3-oxopropanoate + H+ + NADH | cytoplasm | 1.1.1.31 | WP_005711993.1 or R0011_RS07270 or WP_005711993.1 or R0011_RS07270 | -
methylmalonate-semialdehyde dehydrogenase | 2-methyl-3-oxopropanoate + CoA + NAD+ → CO2 + NADH + Propanoyl-CoA | cytoplasm | 1.2.1.27 | R0011_RS05950 | -
Isoleucine Transaminase | 2-Oxoglutarate + L-isoleucine ⇌ 3-methyl-2-oxopentanoate + L-glutamate | cytoplasm | 2.6.1.42 | 880592.5.2519_18.peg | -
2-oxoisovalerate dehydrogenase (acylating; 3-methyl-2-oxopentanoate) | 3-methyl-2-oxopentanoate + CoA + NAD+ → 2-methylbutanoyl-CoA(4-) + CO2 + NADH | cytoplasm | 1.2.1.25 | - | -
Leucine Transaminase | 2-Oxoglutarate + L-leucine ⇌ 4-methyl-2-oxopentanoate + L-glutamate | cytoplasm | 2.6.1.42, 2.6.1.6, 2.6.1.67 | 880592.5.2519_18.peg | -
2-oxoisovalerate dehydrogenase (acylating; 4-methyl-2-oxopentaoate) | 4-methyl-2-oxopentanoate + CoA + NAD+ ⇌ CO2 + Isovaleryl-CoA + NADH | cytoplasm | 1.2.1.25 | - | -
Valine Transaminase | 2-Oxoglutarate + L-valine ⇌ 3-methyl-2-oxobutanoate + L-glutamate | cytoplasm | 2.6.1.42, 2.6.1.6 | 880592.5.2519_18.peg | -
Lipoamide synthase | S-Acetyldihydrolipoamide + Thiamine diphosphate → Hydroxy ethyl Thiamin diphosphate + lipoamide | cytoplasm | 1.2.4.1 | R0011_RS11445 and R0011_RS11450 | -
2-Methylacetyl-CoA thiolase | 2-methylacetoacetyl-CoA(4-) + CoA → Acetyl-CoA + Propanoyl-CoA | cytoplasm | 2.3.1.16 | WP_005712409.1 or R0011_RS09160 | -
methylmalonate-semialdehyde dehydrogenase (malonic semialdehyde) | CoA + 3-oxopropanoate + NAD+ → Acetyl-CoA + CO2 + NADH | cytoplasm | 1.2.1.27 | R0011_RS05950 | -

Genes: alsS, R0011_RS02485, R0011_RS11450, R0011_RS11445, WP_005711993.1, R0011_RS07270, 880592.5.2519_18.peg, WP_005712409.1, R0011_RS09160, R0011_RS05950